Pathway: Fluorobenzoate degradation - Dolichospermum sp. UKL201
KEGG pathway doz00364
Organism: Dolichospermum sp. UKL201 (Prokaryotes > Bacteria > Cyanobacteriota > Dolichospermum)
Derived from the reference map by orthology, which does not show that the pathway is active here.
Only part of this genome's gene assignments is listed here.
Class: Metabolism > Xenobiotics biodegradation and metabolism

## Reactions
5-Fluoromuconolactone => 2-Maleylacetate. 5-Fluoromuconolactone + H2O <=> 2-Maleylacetate + Hydrofluoric acid (R08120, EC 3.1.1.45). Catalysed by carboxymethylenebutenolidase: HEP80_13130, HEP80_24110.
4-Fluoromuconolactone => 2-Maleylacetate. 4-Fluoromuconolactone + H2O <=> 2-Maleylacetate + Hydrofluoric acid (R08121, EC 3.1.1.45). Catalysed by carboxymethylenebutenolidase: HEP80_13130, HEP80_24110.
